CoA synthesis in Staphylococcus aureus M1374
Subsystem of AGORA2 Staphylococcus aureus M1374, a genome-scale metabolic model of Staphylococcus aureus M1374, version 2.01. It holds 11 reactions and 10 genes.

reaction | equation | compartment | EC | gene rule | PMID
ACPS1: acyl-carrier protein synthase | apoprotein + CoA -> acyl carrier protein + H+ + adenosine 3,5-bismonophosphate(4-) | cytosol | 2.7.8.7 | WWO_RS14160 | -
MOHMT: 3-methyl-2-oxobutanoate hydroxymethyltransferase | 3-methyl-2-oxobutanoate + H2O + 5,10-Methylenetetrahydrofolate -> 2-Dehydropantoate + 5,6,7,8-Tetrahydrofolate | cytosol | 2.1.2.11 | 1169275.3.2497.peg | -
DPR: 2-dehydropantoate 2-reductase | 2-Dehydropantoate + H+ + NADPH -> NADP+ + (R)-Pantoate | cytosol | 1.1.1.169 | 1169275.3.2344.peg or 1169275.3.2498.peg | -
PANTS: pantothenate synthase | beta-alanine + ATP + (R)-Pantoate -> AMP + H+ + (R)-Pantothenate + Diphosphate | cytosol | 6.3.2.1 | 1169275.3.2496.peg | -
PNTK: Pantothenate Kinase | ATP + (R)-Pantothenate -> D-4-Phosphopantothenate + ADP + H+ | cytosol | 2.7.1.33 | 1169275.3.2033_8.peg | -
PPNCL3: Phosphopantothenate-Cysteine Ligase | D-4-Phosphopantothenate + ATP + L-cysteine -> N-((R)-4-Phosphopantothenoyl)-L-cysteine + AMP + H+ + Diphosphate | cytosol | 6.3.2.-, 6.3.2.5 | WWO_RS09600 | -
PPCDC: Phosphopantothenoylcysteine Decarboxylase | N-((R)-4-Phosphopantothenoyl)-L-cysteine + H+ -> CO2 + Pantetheine 4-phosphate | cytosol | 4.1.1.36 | 1169275.3.1080.peg | -
PTPAT: Phosphopantetheine Adenylyltransferase (Ec 2.7.7.3) | ATP + H+ + Pantetheine 4-phosphate -> Dephospho-CoA + Diphosphate | cytosol | - | 1169275.3.991_15.peg | -
DPCOAK: Dephospho Coenzyme A Kinase | ATP + Dephospho-CoA -> ADP + CoA + H+ | cytosol | 2.7.1.24 | 1169275.3.1554_12.peg | -
r0578: ATP:Pantothenate 4-Phosphotransferase | ATP + pantetheine <-> ADP + H+ + Pantetheine 4-phosphate | cytosol | 2.7.1.33 | 1169275.3.2033_8.peg | -
r0671: (R)-4-Phosphopantothenate:L-Cysteine Ligase Ec:6.3.2.5 | D-4-Phosphopantothenate + CTP + L-cysteine -> N-((R)-4-Phosphopantothenoyl)-L-cysteine + CMP + H+ + Diphosphate | cytosol | 6.3.2.5 | 1169275.3.1080.peg | -

Genes: WWO_RS14160, 1169275.3.1554_12.peg, 1169275.3.2344.peg, 1169275.3.2498.peg, 1169275.3.2497.peg, 1169275.3.2496.peg, 1169275.3.2033_8.peg, 1169275.3.1080.peg, WWO_RS09600, 1169275.3.991_15.peg